Cardiolipin Biosynthesis CL(i-14:0/20:0/21:0/24:0) (SMP0712054)

Organism: Rattus norvegicus
Category: Metabolite Pathway / Metabolic
Propagated by homology from SMP0246270

Summary
Cardiolipin (CL) is an important component of the inner mitochondrial membrane where it constitutes about 20% of the total lipid composition. It is essential for the optimal function of numerous enzymes that are involved in mitochondrial energy metabolism (Wikipedia). Cardiolipin biosynthesis occurs mainly in the mitochondria, but there also exists an alternative synthesis route for CDP-diacylglycerol that takes place in the endoplasmic reticulum. This second route may supplement this pathway. All membrane-localized enzymes are coloured dark green in the image. First, dihydroxyacetone phosphate (or glycerone phosphate) from glycolysis is used by the cytosolic enzyme glycerol-3-phosphate dehydrogenase [NAD(+)] to synthesize sn-glycerol 3-phosphate. Second, the mitochondrial outer membrane enzyme glycerol-3-phosphate acyltransferase esterifies an acyl-group to the sn-1 position of sn-glycerol 3-phosphate to form 1-acyl-sn-glycerol 3-phosphate (lysophosphatidic acid or LPA). Third, the enzyme 1-acyl-sn-glycerol-3-phosphate acyltransferase converts LPA into phosphatidic acid (PA or 1,2-diacyl-sn-glycerol 3-phosphate) by esterifying an acyl-group to the sn-2 position of the glycerol backbone. PA is then transferred to the inner mitochondrial membrane to continue cardiolipin synthesis. Fourth, magnesium-dependent phosphatidate cytidylyltransferase catalyzes the conversion of PA into CDP-diacylglycerol. Fifth, CDP-diacylglycerol--glycerol-3-phosphate 3-phosphatidyltransferase synthesizes phosphatidylglycerophosphate (PGP). Sixth, phosphatidylglycerophosphatase and protein-tyrosine phosphatase dephosphorylates PGP to form phosphatidylglycerol (PG). Last, cardiolipin synthase catalyzes the synthesis of cardiolipin by transferring a phosphatidyl group from a second CDP-diacylglycerol to PG. It requires a divalent metal cation cofactor.

References
PMID 15057822, PMID 22673903, PMID 15489334, PMID 15632090